Naphthalene degradation in an organism or community that the file does not name
Subsystem of Model Exported from COBRA Toolbox (ashi198/GSMM_internship), a genome-scale metabolic model of an organism or community that the file does not name. It holds 14 reactions and 14 genes.

1. salicylaldehyde:NAD+ oxidoreductase (R02941)
   H2O + NAD+ + Salicylaldehyde ⇌ NADH + H+ + Salicylate  (unknownCompartment1)
   Genes: WP_102296976.1 or WP_102300153.1
   Note: Included by getKEGGModelForOrganism (using HMMs)

2. salicylate,NADH:oxygen oxidoreductase (1-hydroxylating, decarboxylating) (R00818)
   NADH + Oxygen + H+ + Salicylate ⇌ H2O + NAD+ + CO2 + Catechol  (unknownCompartment1)
   Genes: WP_102298657.1
   Note: Included by getKEGGModelForOrganism (using HMMs)

3. salicylate,NADH:oxygen oxidoreductase (5-hydroxylating) (R07709)
   NADH + Oxygen + H+ + Salicylate ⇌ H2O + NAD+ + 2,5-Dihydroxybenzoate  (unknownCompartment1)
   Genes: WP_009848201.1 or WP_102296463.1 or WP_102295075.1 or WP_102300377.1
   Note: Included by getKEGGModelForOrganism (using HMMs)

4. salicylate,NADPH:oxygen oxidoreductase (5-hydroxylating) (R07710)
   NADPH + Oxygen + H+ + Salicylate ⇌ H2O + NADP+ + 2,5-Dihydroxybenzoate  (unknownCompartment1)
   Genes: WP_009848201.1 or WP_102296463.1 or WP_102295075.1 or WP_102300377.1
   Note: Included by getKEGGModelForOrganism (using HMMs)

5. naphthalene,NADH:oxygen oxidoreductase (1,2-hydroxylating) (R02968)
   NADH + Oxygen + H+ + Naphthalene ⇌ NAD+ + cis-1,2-Dihydronaphthalene-1,2-diol  (unknownCompartment1)
   Genes: WP_009848201.1 or WP_102296463.1 or WP_102295075.1 or WP_102300377.1
   Note: Included by getKEGGModelForOrganism (using HMMs)

6. rxn04712 (R06903)
   Fumarate + 2-Methylnaphthalene ⇌ 2-Naphtylmethylsuccinic acid  (unknownCompartment1)
   Genes: WP_102297592.1 or WP_099166145.1
   Note: Included by getKEGGModelForOrganism (using HMMs)

7. naphthalene,NADH:oxygen oxidoreductase (1,2-hydroxylating) (R06909)
   NADH + Oxygen + H+ + 1-Methylnaphthalene ⇌ NAD+ + cis-1,2-Dihydroxy-1,2-dihydro-8-methylnaphthalene  (unknownCompartment1)
   Genes: WP_009848201.1 or WP_102296463.1 or WP_102295075.1 or WP_102300377.1
   Note: Included by getKEGGModelForOrganism (using HMMs)

8. salicylate,NADH:oxygen oxidoreductase (1-hydroxylating,decarboxylating) (R06915)
   NADH + Oxygen + H+ + 3-Methylsalicylate ⇌ H2O + NAD+ + CO2 + 2,3-Dihydroxytoluene  (unknownCompartment1)
   Genes: WP_102298657.1
   Note: Included by getKEGGModelForOrganism (using HMMs)

9. 1-hydroxymethylnaphthalene:NAD+ oxidoreductase (R06917)
   NAD+ + 1-Hydroxymethylnaphthalene ⇌ NADH + H+ + 1-Naphthaldehyde  (unknownCompartment1)
   Genes: WP_017064961.1 or WP_102295583.1 or WP_004730216.1 or WP_009845589.1 or WP_017105552.1
   Note: Included by getKEGGModelForOrganism (using HMMs)

10. (2-naphthyl)methanol:NAD+ oxidoreductase (R06927)
   NAD+ + (2-Naphthyl)methanol ⇌ NADH + H+ + 2-Naphthaldehyde  (unknownCompartment1)
   Genes: WP_017064961.1 or WP_102295583.1 or WP_004730216.1 or WP_009845589.1 or WP_017105552.1
   Note: Included by getKEGGModelForOrganism (using HMMs)

11. naphthalene,NADH:oxygen oxidoreductase (1,2-hydroxylating) (R06930)
   NADH + Oxygen + H+ + (2-Naphthyl)methanol ⇌ NAD+ + cis-1,2-Dihydroxy-1,2-dihydro-7-hydroxymethylnaphthalene  (unknownCompartment1)
   Genes: WP_009848201.1 or WP_102296463.1 or WP_102295075.1 or WP_102300377.1
   Note: Included by getKEGGModelForOrganism (using HMMs)

12. salicylate,NADH:oxygen oxidoreductase (1-hydroxylating,decarboxylating) (R06936)
   NADH + Oxygen + H+ + 4-Hydroxymethylsalicylate ⇌ H2O + NAD+ + CO2 + 4-Hydroxymethylcatechol  (unknownCompartment1)
   Genes: WP_102298657.1
   Note: Included by getKEGGModelForOrganism (using HMMs)

13. naphthalene,NADH:oxygen oxidoreductase (1,2-hydroxylating) (R06937)
   NADH + Oxygen + H+ + 2-Methylnaphthalene ⇌ NAD+ + cis-1,2-Dihydroxy-1,2-dihydro-7-methylnaphthalene  (unknownCompartment1)
   Genes: WP_009848201.1 or WP_102296463.1 or WP_102295075.1 or WP_102300377.1
   Note: Included by getKEGGModelForOrganism (using HMMs)

14. salicylate,NADH:oxygen oxidoreductase (1-hydroxylating,decarboxylating) (R06939)
   NADH + Oxygen + H+ + 4-Methylsalicylate ⇌ H2O + NAD+ + CO2 + 4-Methylcatechol  (unknownCompartment1)
   Genes: WP_102298657.1
   Note: Included by getKEGGModelForOrganism (using HMMs)